AGORA2 Lachnoclostridium nov ERR2230076: Exchange/demand reaction
Organism: Lachnoclostridium nov ERR2230076
118 reactions and 117 genes.
Reactions are grouped by the subsystem they have in other AGORA2 strains.

1. Demand for ATP, Cytosolic
   ATP + H2O → ADP + H+ + phosphate  (cytoplasm)

2. DNA replication
   → DNA replication  (cytoplasm)
   Genes: unknown gene and (ERR2230076.contigs.RAST.CDS.1058 or ERR2230076.contigs.RAST.CDS.2265) and ERR2230076.contigs.RAST.CDS.242 and ERR2230076.contigs.RAST.CDS.3224 and (ERR2230076.contigs.RAST.CDS.1054 or ERR2230076.contigs.RAST.CDS.925) and (ERR2230076.contigs.RAST.CDS.442 or ERR2230076.contigs.RAST.CDS.284 or ERR2230076.contigs.RAST.CDS.1634 or ERR2230076.contigs.RAST.CDS.2974) and (ERR2230076.contigs.RAST.CDS.1739 or ERR2230076.contigs.RAST.CDS.3164 or ERR2230076.contigs.RAST.CDS.3496 or ERR2230076.contigs.RAST.CDS.1639) and unknown gene and ERR2230076.contigs.RAST.CDS.1736 and ERR2230076.contigs.RAST.CDS.3095 and ERR2230076.contigs.RAST.CDS.2696 and ERR2230076.contigs.RAST.CDS.1059 and ERR2230076.contigs.RAST.CDS.211 and ERR2230076.contigs.RAST.CDS.3174 and unknown gene and (ERR2230076.contigs.RAST.CDS.2733 or ERR2230076.contigs.RAST.CDS.1684 or ERR2230076.contigs.RAST.CDS.803) and ERR2230076.contigs.RAST.CDS.1735 and (ERR2230076.contigs.RAST.CDS.1055 or ERR2230076.contigs.RAST.CDS.926) and ERR2230076.contigs.RAST.CDS.2745 and ERR2230076.contigs.RAST.CDS.2216 and ERR2230076.contigs.RAST.CDS.1790 and (ERR2230076.contigs.RAST.CDS.182 or ERR2230076.contigs.RAST.CDS.2424) and unknown gene

3. Protein biosynthesis
   → Protein biosynthesis  (cytoplasm)
   Genes: ERR2230076.contigs.RAST.CDS.3382 and unknown gene and ERR2230076.contigs.RAST.CDS.2092 and ERR2230076.contigs.RAST.CDS.2085 and ERR2230076.contigs.RAST.CDS.1925 and ERR2230076.contigs.RAST.CDS.2975 and ERR2230076.contigs.RAST.CDS.1289 and unknown gene and ERR2230076.contigs.RAST.CDS.2087 and ERR2230076.contigs.RAST.CDS.1957 and ERR2230076.contigs.RAST.CDS.1010 and ERR2230076.contigs.RAST.CDS.3530 and ERR2230076.contigs.RAST.CDS.2601 and ERR2230076.contigs.RAST.CDS.1000 and ERR2230076.contigs.RAST.CDS.2093 and ERR2230076.contigs.RAST.CDS.3093 and ERR2230076.contigs.RAST.CDS.400 and ERR2230076.contigs.RAST.CDS.1726 and ERR2230076.contigs.RAST.CDS.3220 and ERR2230076.contigs.RAST.CDS.2591 and ERR2230076.contigs.RAST.CDS.276 and ERR2230076.contigs.RAST.CDS.1061 and ERR2230076.contigs.RAST.CDS.2048 and ERR2230076.contigs.RAST.CDS.2988 and ERR2230076.contigs.RAST.CDS.2089 and ERR2230076.contigs.RAST.CDS.2597 and ERR2230076.contigs.RAST.CDS.2602 and ERR2230076.contigs.RAST.CDS.3287 and ERR2230076.contigs.RAST.CDS.2751 and ERR2230076.contigs.RAST.CDS.2009 and ERR2230076.contigs.RAST.CDS.2046 and ERR2230076.contigs.RAST.CDS.2175 and (ERR2230076.contigs.RAST.CDS.1954 or ERR2230076.contigs.RAST.CDS.3392) and ERR2230076.contigs.RAST.CDS.2098 and ERR2230076.contigs.RAST.CDS.2047 and ERR2230076.contigs.RAST.CDS.2084 and ERR2230076.contigs.RAST.CDS.2043 and ERR2230076.contigs.RAST.CDS.378 and ERR2230076.contigs.RAST.CDS.2099 and ERR2230076.contigs.RAST.CDS.2008 and ERR2230076.contigs.RAST.CDS.999 and ERR2230076.contigs.RAST.CDS.2203 and ERR2230076.contigs.RAST.CDS.3238 and ERR2230076.contigs.RAST.CDS.2097 and ERR2230076.contigs.RAST.CDS.2095 and ERR2230076.contigs.RAST.CDS.401 and (ERR2230076.contigs.RAST.CDS.613 or ERR2230076.contigs.RAST.CDS.1261) and ERR2230076.contigs.RAST.CDS.369 and ERR2230076.contigs.RAST.CDS.2580 and ERR2230076.contigs.RAST.CDS.2088 and ERR2230076.contigs.RAST.CDS.2083 and ERR2230076.contigs.RAST.CDS.2596 and unknown gene and ERR2230076.contigs.RAST.CDS.2768 and ERR2230076.contigs.RAST.CDS.3234 and ERR2230076.contigs.RAST.CDS.2086 and ERR2230076.contigs.RAST.CDS.2159 and ERR2230076.contigs.RAST.CDS.2595 and ERR2230076.contigs.RAST.CDS.2981 and ERR2230076.contigs.RAST.CDS.2094 and ERR2230076.contigs.RAST.CDS.1956 and ERR2230076.contigs.RAST.CDS.2045 and ERR2230076.contigs.RAST.CDS.2103 and ERR2230076.contigs.RAST.CDS.2579 and ERR2230076.contigs.RAST.CDS.2102 and ERR2230076.contigs.RAST.CDS.1958 and ERR2230076.contigs.RAST.CDS.2973 and ERR2230076.contigs.RAST.CDS.3380 and ERR2230076.contigs.RAST.CDS.2090 and ERR2230076.contigs.RAST.CDS.602 and ERR2230076.contigs.RAST.CDS.2100 and ERR2230076.contigs.RAST.CDS.594 and ERR2230076.contigs.RAST.CDS.2222 and ERR2230076.contigs.RAST.CDS.966 and ERR2230076.contigs.RAST.CDS.2091 and ERR2230076.contigs.RAST.CDS.2096 and ERR2230076.contigs.RAST.CDS.2101

4. RNA transcription
   → RNA transcription  (cytoplasm)
   Genes: ERR2230076.contigs.RAST.CDS.3223 and ERR2230076.contigs.RAST.CDS.1062 and unknown gene and ERR2230076.contigs.RAST.CDS.2599 and ERR2230076.contigs.RAST.CDS.1773 and ERR2230076.contigs.RAST.CDS.3237 and ERR2230076.contigs.RAST.CDS.2598 and unknown genes and ERR2230076.contigs.RAST.CDS.360 and ERR2230076.contigs.RAST.CDS.2044 and (ERR2230076.contigs.RAST.CDS.3520 or ERR2230076.contigs.RAST.CDS.804)

Boundary reactions, cytoplasm, leaves the system: 4-Hydroxy-benzyl alcohol; 5-deoxyribose; Biotin.

Boundary reactions, cytoplasm, both ways: 4,5-dihydroxy-2,3-pentanedione; Produced biomass; Peptidoglycan polymer (n-1 subunits).

Boundary reactions, extracellular, both ways: meso-2,6-Diaminoheptanedioate; Acetate; Acetaldehyde; N-acetyl-D-glucosamine; Adenosylcobalamin; D-alanine; L-alanine; L-alanyl-L-aspartate; L-alanyl-L-glutamine; L-alanyl-L-glutamate; L-alanylglycine; L-alanyl-L-histidine; L-alanyl-L-leucine; L-alanyl-L-threonine; L-arabinose; Arabinotriose; Arbutin; L-arginine; Biotin; calcium(2+); Cob(I)alamin; Cob(II)alamin; Cadmium; L-cysteinylglycine; Citrate; Chloride; Carbon dioxide; Co2+; chromate; Cu2+; Dextrin; 2-deoxy-D-ribose; Ethanolamine; Ethanol; Fe2+; Fe3+; Folate; Formate; D-Fructose; D-Galactose; galactitol; D-Glucosamine; D-glucose; L-glutamate; Glycyl-L-asparagine; Glycyl-L-aspartate; Glycerol 3-phosphate; Gly-Cys; Glycyl-L-glutamine; Glycyl-L-glutamate; Glycylleucine; Glycyl-L-methionine; Glycylphenylalanine; Glycylproline; Glycyl-L-tyrosine; proton; Water; Hg2+; L-histidine; L-isoleucine; potassium; D-lactate; L-leucine; L-lysine; Maltose; Maltohexaose; maltotriose; D-Mannose; D-Methionine; L-methionine; L-methionyl-L-alanine; L-methionine-R-sulfoxide; L-Methionine Sulfoxide; magnesium; Mn2+; D-Mannitol; Molybdate; Menaquinone 7; Sodium; Nicotinate; Ammonium; Nitrate; O2; Ornithine; Lead; L-phenylalanine; Protoheme; hydrogenphosphate; (R)-Pantothenate; Putrescine; D-ribose; Riboflavin; Salicin; D-glucitol; sulfate; Spermidine; Succinate; Sucrose; Taurine; Thiamin; L-threonine; Thymidine; Trehalose; L-tyrosine; uracil; L-valine; aldehydo-D-xylose; Zinc.